TRANSPORT, EXTRACELLULAR in an organism or community that the file does not name (part 3 of 6)
Subsystem of AUG15_reduced_model_CF_ZeLa_P2_Bio145 (LewisLabUCSD/iCHO3K), a genome-scale metabolic model of an organism or community that the file does not name. It holds 873 reactions and 202 genes.

293. Amino Acid-Polyamine-Organocation (APC) TCDB:2.A.3.8.15 (r2060)
   l-methionine [cytosol] + l-citrulline [extracellular space] → l-citrulline [cytosol] + l-methionine [extracellular space]
   Genes: (Slc7a6 or Slc7a9) and Slc3a2

294. Y+LAT2 Utilized transport (r1931)
   l-citrulline [cytosol] + sodium [extracellular space] + l-serine [extracellular space] → l-serine [cytosol] + sodium [cytosol] + l-citrulline [extracellular space]
   Genes: Slc7a6 and Slc3a2

295. Amino Acid-Polyamine-Organocation (APC) TCDB:2.A.3.8.15 (r2061)
   l-tryptophan [cytosol] + l-citrulline [extracellular space] → l-citrulline [cytosol] + l-tryptophan [extracellular space]
   Genes: (Slc7a6 or Slc7a9) and Slc3a2

296. Y+LAT2 Utilized transport (r1936)
   l-citrulline [cytosol] + sodium [extracellular space] + l-methionine [extracellular space] → l-methionine [cytosol] + sodium [cytosol] + l-citrulline [extracellular space]
   Genes: Slc7a6 and Slc3a2

297. Amino Acid-Polyamine-Organocation (APC) TCDB:2.A.3.8.15 (r2062)
   l-phenylalanine [cytosol] + l-citrulline [extracellular space] → l-citrulline [cytosol] + l-phenylalanine [extracellular space]
   Genes: (Slc7a6 or Slc7a9) and Slc3a2

298. Y+LAT2 Utilized transport (r1941)
   l-citrulline [cytosol] + sodium [extracellular space] + l-tryptophan [extracellular space] → l-tryptophan [cytosol] + sodium [cytosol] + l-citrulline [extracellular space]
   Genes: Slc7a6 and Slc3a2

299. Amino Acid-Polyamine-Organocation (APC) TCDB:2.A.3.8.15 (r2063)
   l-tyrosine [cytosol] + l-citrulline [extracellular space] → l-citrulline [cytosol] + l-tyrosine [extracellular space]
   Genes: (Slc7a6 or Slc7a9) and Slc3a2

300. Y+LAT2 Utilized transport (r1946)
   l-citrulline [cytosol] + sodium [extracellular space] + l-phenylalanine [extracellular space] → l-phenylalanine [cytosol] + sodium [cytosol] + l-citrulline [extracellular space]
   Genes: Slc7a6 and Slc3a2

301. Amino Acid-Polyamine-Organocation (APC) TCDB:2.A.3.8.15 (r2064)
   l-cysteine [cytosol] + l-citrulline [extracellular space] → l-citrulline [cytosol] + l-cysteine [extracellular space]
   Genes: (Slc7a6 or Slc7a9) and Slc3a2

302. Y+LAT2 Utilized transport (r1951)
   l-citrulline [cytosol] + sodium [extracellular space] + l-tyrosine [extracellular space] → l-tyrosine [cytosol] + sodium [cytosol] + l-citrulline [extracellular space]
   Genes: Slc7a6 and Slc3a2

303. Amino Acid-Polyamine-Organocation (APC) TCDB:2.A.3.8.15 (r2065)
   l-leucine [cytosol] + l-citrulline [extracellular space] → l-citrulline [cytosol] + l-leucine [extracellular space]
   Genes: (Slc7a6 or Slc7a9) and Slc3a2

304. Y+LAT2 Utilized transport (r1956)
   l-citrulline [cytosol] + l-cysteine [extracellular space] + sodium [extracellular space] → l-cysteine [cytosol] + sodium [cytosol] + l-citrulline [extracellular space]
   Genes: Slc7a6 and Slc3a2

305. Amino Acid-Polyamine-Organocation (APC) TCDB:2.A.3.8.15 (r2066)
   l-proline [cytosol] + l-citrulline [extracellular space] → l-citrulline [cytosol] + l-proline [extracellular space]
   Genes: (Slc7a6 or Slc7a9) and Slc3a2

306. Y+LAT2 Utilized transport (r1961)
   l-citrulline [cytosol] + l-leucine [extracellular space] + sodium [extracellular space] → l-leucine [cytosol] + sodium [cytosol] + l-citrulline [extracellular space]
   Genes: Slc7a6 and Slc3a2

307. Amino Acid-Polyamine-Organocation (APC) TCDB:2.A.3.8.15 (r2068)
   l-valine [cytosol] + l-citrulline [extracellular space] → l-citrulline [cytosol] + l-valine [extracellular space]
   Genes: (Slc7a6 or Slc7a9) and Slc3a2

308. Y+LAT2 Utilized transport (r1966)
   l-citrulline [cytosol] + sodium [extracellular space] + l-proline [extracellular space] → l-proline [cytosol] + sodium [cytosol] + l-citrulline [extracellular space]
   Genes: Slc7a6 and Slc3a2

309. Amino Acid-Polyamine-Organocation (APC) TCDB:2.A.3.8.15 (r2069)
   l-threonine [cytosol] + l-citrulline [extracellular space] → l-citrulline [cytosol] + l-threonine [extracellular space]
   Genes: (Slc7a6 or Slc7a9) and Slc3a2

310. Y+LAT2 Utilized transport (r1976)
   l-citrulline [cytosol] + sodium [extracellular space] + l-valine [extracellular space] → l-valine [cytosol] + sodium [cytosol] + l-citrulline [extracellular space]
   Genes: Slc7a6 and Slc3a2

311. Amino Acid-Polyamine-Organocation (APC) TCDB:2.A.3.8.15 (r2070)
   l-homoserine [cytosol] + l-citrulline [extracellular space] → l-citrulline [cytosol] + l-homoserine [extracellular space]
   Genes: (Slc7a6 or Slc7a9) and Slc3a2

312. Y+LAT2 Utilized transport (r1981)
   l-citrulline [cytosol] + sodium [extracellular space] + l-threonine [extracellular space] → l-threonine [cytosol] + sodium [cytosol] + l-citrulline [extracellular space]
   Genes: Slc7a6 and Slc3a2

313. Amino Acid-Polyamine-Organocation (APC) TCDB:2.A.3.8.15 (r2071)
   l-isoleucine [cytosol] + l-citrulline [extracellular space] → l-citrulline [cytosol] + l-isoleucine [extracellular space]
   Genes: (Slc7a6 or Slc7a9) and Slc3a2

314. Y+LAT2 Utilized transport (r1986)
   l-citrulline [cytosol] + sodium [extracellular space] + l-homoserine [extracellular space] → l-homoserine [cytosol] + sodium [cytosol] + l-citrulline [extracellular space]
   Genes: Slc7a6 and Slc3a2

315. Amino Acid-Polyamine-Organocation (APC) TCDB:2.A.3.8.1 (r1556)
   l-homoserine [cytosol] + glycine [extracellular space] ⇌ glycine [cytosol] + l-homoserine [extracellular space]
   Genes: Slc7a5

316. Amino Acid-Polyamine-Organocation (APC) TCDB:2.A.3.8.1 (r1554)
   l-valine [cytosol] + glycine [extracellular space] ⇌ glycine [cytosol] + l-valine [extracellular space]
   Genes: Slc7a5

317. Amino Acid-Polyamine-Organocation (APC) TCDB:2.A.3.8.1 (r1557)
   l-isoleucine [cytosol] + glycine [extracellular space] ⇌ glycine [cytosol] + l-isoleucine [extracellular space]
   Genes: Slc7a5

318. Y+LAT2 Utilized transport (r1702)
   glycine [cytosol] + sodium [extracellular space] + l-glutamine [extracellular space] → l-glutamine [cytosol] + glycine [extracellular space] + sodium [cytosol]
   Genes: Slc7a6 and Slc3a2

319. L-cysteine/L-glutamine Na-dependent exchange (Cys-L in) (CYSGLNNaEx)
   l-glutamine [cytosol] + l-cysteine [extracellular space] + sodium [extracellular space] → l-cysteine [cytosol] + sodium [cytosol] + l-glutamine [extracellular space]
   Genes: Slc1a5

320. L-cysteine reversible transport via sodium symport (CYSt4rev)
   l-cysteine [extracellular space] + sodium [extracellular space] ⇌ l-cysteine [cytosol] + sodium [cytosol]
   Genes: Slc6a15 or (Slc6a19 and Cltrn) or (Slc6a19 and Ace2)

321. L-cysteine/L-glutamine Na-dependent exchange (Gln-L in) (GLNCYSNaEx)
   l-cysteine [cytosol] + sodium [extracellular space] + l-glutamine [extracellular space] → l-glutamine [cytosol] + l-cysteine [extracellular space] + sodium [cytosol]
   Genes: Slc1a5

322. L-serine/L-cysteine Na-dependent exchange (Cys-L in) (CYSSERNaEx)
   l-serine [cytosol] + l-cysteine [extracellular space] + sodium [extracellular space] → l-cysteine [cytosol] + sodium [cytosol] + l-serine [extracellular space]
   Genes: Slc1a5

323. L-serine/L-cysteine Na-dependent exchange (Ser-L in) (SERCYSNaEx)
   l-cysteine [cytosol] + sodium [extracellular space] + l-serine [extracellular space] → l-serine [cytosol] + l-cysteine [extracellular space] + sodium [cytosol]
   Genes: Slc1a5

324. L-cysteine/L-threonine Na-dependent exchange (Cys-L in) (CYSTHRNaEx)
   l-threonine [cytosol] + l-cysteine [extracellular space] + sodium [extracellular space] → l-cysteine [cytosol] + sodium [cytosol] + l-threonine [extracellular space]
   Genes: Slc1a5

325. L-cysteine/L-threonine Na-dependent exchange (Thr-L in) (THRCYSNaEx)
   l-cysteine [cytosol] + sodium [extracellular space] + l-threonine [extracellular space] → l-threonine [cytosol] + l-cysteine [extracellular space] + sodium [cytosol]
   Genes: Slc1a5

326. Amino Acid-Polyamine-Organocation (APC) TCDB:2.A.3.8.1 (r1589)
   l-cysteine [cytosol] + l-serine [extracellular space] ⇌ l-serine [cytosol] + l-cysteine [extracellular space]
   Genes: Slc7a5

327. Amino Acid-Polyamine-Organocation (APC) TCDB:2.A.3.8.1 (r1610)
   l-cysteine [cytosol] + l-tryptophan [extracellular space] ⇌ l-tryptophan [cytosol] + l-cysteine [extracellular space]
   Genes: Slc7a5

328. Amino Acid-Polyamine-Organocation (APC) TCDB:2.A.3.8.1 (r1627)
   l-cysteine [cytosol] + l-tyrosine [extracellular space] ⇌ l-tyrosine [cytosol] + l-cysteine [extracellular space]
   Genes: Slc7a5

329. Amino Acid-Polyamine-Organocation (APC) TCDB:2.A.3.8.1 (r1635)
   l-leucine [cytosol] + l-cysteine [extracellular space] ⇌ l-cysteine [cytosol] + l-leucine [extracellular space]
   Genes: Slc7a5 and Slc3a2

330. Amino Acid-Polyamine-Organocation (APC) TCDB:2.A.3.8.1 (r1636)
   l-proline [cytosol] + l-cysteine [extracellular space] ⇌ l-cysteine [cytosol] + l-proline [extracellular space]
   Genes: Slc7a5 and Slc3a2

331. Amino Acid-Polyamine-Organocation (APC) TCDB:2.A.3.8.1 (r1638)
   l-valine [cytosol] + l-cysteine [extracellular space] ⇌ l-cysteine [cytosol] + l-valine [extracellular space]
   Genes: Slc7a5 and Slc3a2

332. Amino Acid-Polyamine-Organocation (APC) TCDB:2.A.3.8.1 (r1639)
   l-threonine [cytosol] + l-cysteine [extracellular space] ⇌ l-cysteine [cytosol] + l-threonine [extracellular space]
   Genes: Slc7a5 and Slc3a2

333. Amino Acid-Polyamine-Organocation (APC) TCDB:2.A.3.8.1 (r1640)
   l-homoserine [cytosol] + l-cysteine [extracellular space] ⇌ l-cysteine [cytosol] + l-homoserine [extracellular space]
   Genes: Slc7a5 and Slc3a2

334. Amino Acid-Polyamine-Organocation (APC) TCDB:2.A.3.8.1 (r1641)
   l-isoleucine [cytosol] + l-cysteine [extracellular space] ⇌ l-cysteine [cytosol] + l-isoleucine [extracellular space]
   Genes: Slc7a5 and Slc3a2

335. Y+LAT2 Utilized transport (r1679)
   l-cysteine [cytosol] + glycine [extracellular space] + sodium [extracellular space] → glycine [cytosol] + l-cysteine [extracellular space] + sodium [cytosol]
   Genes: Slc7a6 and Slc3a2

336. Y+LAT2 Utilized transport (r1792)
   glycine [cytosol] + l-cysteine [extracellular space] + sodium [extracellular space] → l-cysteine [cytosol] + glycine [extracellular space] + sodium [cytosol]
   Genes: Slc7a6 and Slc3a2

337. Y+LAT2 Utilized transport (r1739)
   l-cysteine [cytosol] + sodium [extracellular space] + l-methionine [extracellular space] → l-methionine [cytosol] + l-cysteine [extracellular space] + sodium [cytosol]
   Genes: Slc7a6 and Slc3a2

338. Y+LAT2 Utilized transport (r1796)
   l-methionine [cytosol] + l-cysteine [extracellular space] + sodium [extracellular space] → l-cysteine [cytosol] + sodium [cytosol] + l-methionine [extracellular space]
   Genes: Slc7a6 and Slc3a2

339. Y+LAT2 Utilized transport (r1754)
   l-cysteine [cytosol] + sodium [extracellular space] + l-tryptophan [extracellular space] → l-tryptophan [cytosol] + l-cysteine [extracellular space] + sodium [cytosol]
   Genes: Slc7a6 and Slc3a2

340. Y+LAT2 Utilized transport (r1797)
   l-tryptophan [cytosol] + l-cysteine [extracellular space] + sodium [extracellular space] → l-cysteine [cytosol] + sodium [cytosol] + l-tryptophan [extracellular space]
   Genes: Slc7a6 and Slc3a2

341. Y+LAT2 Utilized transport (r1769)
   l-cysteine [cytosol] + sodium [extracellular space] + l-phenylalanine [extracellular space] → l-phenylalanine [cytosol] + l-cysteine [extracellular space] + sodium [cytosol]
   Genes: Slc7a6 and Slc3a2

342. Y+LAT2 Utilized transport (r1798)
   l-phenylalanine [cytosol] + l-cysteine [extracellular space] + sodium [extracellular space] → l-cysteine [cytosol] + sodium [cytosol] + l-phenylalanine [extracellular space]
   Genes: Slc7a6 and Slc3a2

343. Y+LAT2 Utilized transport (r1784)
   l-cysteine [cytosol] + sodium [extracellular space] + l-tyrosine [extracellular space] → l-tyrosine [cytosol] + l-cysteine [extracellular space] + sodium [cytosol]
   Genes: Slc7a6 and Slc3a2

344. Y+LAT2 Utilized transport (r1799)
   l-tyrosine [cytosol] + l-cysteine [extracellular space] + sodium [extracellular space] → l-cysteine [cytosol] + sodium [cytosol] + l-tyrosine [extracellular space]
   Genes: Slc7a6 and Slc3a2

345. Y+LAT2 Utilized transport (r1815)
   l-cysteine [cytosol] + l-leucine [extracellular space] + sodium [extracellular space] → l-leucine [cytosol] + l-cysteine [extracellular space] + sodium [cytosol]
   Genes: Slc7a6 and Slc3a2

346. Y+LAT2 Utilized transport (r1800)
   l-leucine [cytosol] + l-cysteine [extracellular space] + sodium [extracellular space] → l-cysteine [cytosol] + l-leucine [extracellular space] + sodium [cytosol]
   Genes: Slc7a6 and Slc3a2

347. Y+LAT2 Utilized transport (r1830)
   l-cysteine [cytosol] + sodium [extracellular space] + l-proline [extracellular space] → l-proline [cytosol] + l-cysteine [extracellular space] + sodium [cytosol]
   Genes: Slc7a6 and Slc3a2

348. Y+LAT2 Utilized transport (r1801)
   l-proline [cytosol] + l-cysteine [extracellular space] + sodium [extracellular space] → l-cysteine [cytosol] + sodium [cytosol] + l-proline [extracellular space]
   Genes: Slc7a6 and Slc3a2

349. Y+LAT2 Utilized transport (r1860)
   l-cysteine [cytosol] + sodium [extracellular space] + l-valine [extracellular space] → l-valine [cytosol] + l-cysteine [extracellular space] + sodium [cytosol]
   Genes: Slc7a6 and Slc3a2

350. Y+LAT2 Utilized transport (r1803)
   l-valine [cytosol] + l-cysteine [extracellular space] + sodium [extracellular space] → l-cysteine [cytosol] + sodium [cytosol] + l-valine [extracellular space]
   Genes: Slc7a6 and Slc3a2

351. Y+LAT2 Utilized transport (r1890)
   l-cysteine [cytosol] + sodium [extracellular space] + l-homoserine [extracellular space] → l-homoserine [cytosol] + l-cysteine [extracellular space] + sodium [cytosol]
   Genes: Slc7a6 and Slc3a2

352. Y+LAT2 Utilized transport (r1805)
   l-homoserine [cytosol] + l-cysteine [extracellular space] + sodium [extracellular space] → l-cysteine [cytosol] + sodium [cytosol] + l-homoserine [extracellular space]
   Genes: Slc7a6 and Slc3a2

353. Y+LAT2 Utilized transport (r1905)
   l-cysteine [cytosol] + sodium [extracellular space] + l-isoleucine [extracellular space] → l-isoleucine [cytosol] + l-cysteine [extracellular space] + sodium [cytosol]
   Genes: Slc7a6 and Slc3a2

354. Y+LAT2 Utilized transport (r1806)
   l-isoleucine [cytosol] + l-cysteine [extracellular space] + sodium [extracellular space] → l-cysteine [cytosol] + sodium [cytosol] + l-isoleucine [extracellular space]
   Genes: Slc7a6 and Slc3a2

355. Amino Acid-Polyamine-Organocation (APC) TCDB:2.A.3.8.15 (r2000)
   l-cysteine [cytosol] + l-lysinium(1+) [extracellular space] → l-lysinium(1+) [cytosol] + l-cysteine [extracellular space]
   Genes: (Slc7a6 or Slc7a9) and Slc3a2

356. Y+LAT2 Utilized transport (r1952)
   l-lysinium(1+) [cytosol] + l-cysteine [extracellular space] + sodium [extracellular space] → l-cysteine [cytosol] + sodium [cytosol] + l-lysinium(1+) [extracellular space]
   Genes: Slc7a6 and Slc3a2

357. Amino Acid-Polyamine-Organocation (APC) TCDB:2.A.3.8.15 (r2032)
   ornithine [extracellular space] + l-cysteine [cytosol] → ornithine [cytosol] + l-cysteine [extracellular space]
   Genes: (Slc7a6 or Slc7a9) and Slc3a2

358. Y+LAT2 Utilized transport (r1954)
   ornithine [cytosol] + l-cysteine [extracellular space] + sodium [extracellular space] → ornithine [extracellular space] + l-cysteine [cytosol] + sodium [cytosol]
   Genes: Slc7a6 and Slc3a2

359. Amino Acid-Polyamine-Organocation (APC) TCDB:2.A.3.8.15 (r2048)
   l-cysteine [cytosol] + l-histidine [extracellular space] → l-histidine [cytosol] + l-cysteine [extracellular space]
   Genes: (Slc7a6 or Slc7a9) and Slc3a2

360. Y+LAT2 Utilized transport (r1955)
   l-histidine [cytosol] + l-cysteine [extracellular space] + sodium [extracellular space] → l-cysteine [cytosol] + sodium [cytosol] + l-histidine [extracellular space]
   Genes: Slc7a6 and Slc3a2

361. L-histidine transport in via sodium symport (HISt4)
   sodium [extracellular space] + l-histidine [extracellular space] → l-histidine [cytosol] + sodium [cytosol]
   Genes: Slc38a1 or Slc38a2 or Slc38a4

362. L-histidine transport via diffusion and Transport of L-Histidine by y+ transporter (HISCAT1) (HIStiDF)
   l-histidine [extracellular space] ⇌ l-histidine [cytosol]
   Genes: Slc7a5 and Slc3a2

363. Y+LAT2 Utilized transport (r1665)
   l-histidine [cytosol] + l-lysinium(1+) [extracellular space] ⇌ l-lysinium(1+) [cytosol] + l-histidine [extracellular space]
   Genes: Slc7a6 and Slc3a2

364. Y+LAT2 Utilized transport (r1670)
   ornithine [extracellular space] + l-histidine [cytosol] ⇌ ornithine [cytosol] + l-histidine [extracellular space]
   Genes: Slc7a6 and Slc3a2

365. Amino Acid-Polyamine-Organocation (APC) TCDB:2.A.3.8.15 (r2040)
   glycine [cytosol] + l-histidine [extracellular space] → l-histidine [cytosol] + glycine [extracellular space]
   Genes: (Slc7a6 or Slc7a9) and Slc3a2

366. glycine transport via sodium symport (GLYt4)
   glycine [extracellular space] + sodium [extracellular space] → glycine [cytosol] + sodium [cytosol]
   Genes: Slc38a1 or Slc38a2 or Slc38a4

367. Y+LAT2 Utilized transport (r1717)
   glycine [cytosol] + sodium [extracellular space] + l-serine [extracellular space] → l-serine [cytosol] + glycine [extracellular space] + sodium [cytosol]
   Genes: Slc7a6 and Slc3a2

368. Y+LAT2 Utilized transport (r1673)
   l-glutamine [cytosol] + glycine [extracellular space] + sodium [extracellular space] → glycine [cytosol] + sodium [cytosol] + l-glutamine [extracellular space]
   Genes: Slc7a6 and Slc3a2

369. L-serine/L-glutamine Na-dependent exchange (Gln-L in) (GLNSERNaEx)
   l-serine [cytosol] + sodium [extracellular space] + l-glutamine [extracellular space] → l-glutamine [cytosol] + sodium [cytosol] + l-serine [extracellular space]
   Genes: Slc1a5

370. L-glutamine reversible transport via sodium symport (GLNt4rev)
   sodium [extracellular space] + l-glutamine [extracellular space] ⇌ l-glutamine [cytosol] + sodium [cytosol]
   Genes: Slc6a15 or (Slc6a19 and Cltrn) or (Slc6a19 and Ace2)

371. L-serine/L-glutamine Na-dependent exchange (Ser-L in) (SERGLNNaEx)
   l-glutamine [cytosol] + sodium [extracellular space] + l-serine [extracellular space] → l-serine [cytosol] + sodium [cytosol] + l-glutamine [extracellular space]
   Genes: Slc1a5

372. L-glutamine transport via sodium symport (GLNt4)
   sodium [extracellular space] + l-glutamine [extracellular space] → l-glutamine [cytosol] + sodium [cytosol]
   Genes: Slc38a1 or Slc38a2 or Slc38a4

373. L-threonine/L-glutamine Na-dependent exchange (Thr-L in) (THRGLNNaEx)
   l-glutamine [cytosol] + sodium [extracellular space] + l-threonine [extracellular space] → l-threonine [cytosol] + sodium [cytosol] + l-glutamine [extracellular space]
   Genes: Slc1a5

374. L-threonine/L-glutamine Na-dependent exchange (Gln-L in) (GLNTHRNaEx)
   l-threonine [cytosol] + sodium [extracellular space] + l-glutamine [extracellular space] → l-glutamine [cytosol] + sodium [cytosol] + l-threonine [extracellular space]
   Genes: Slc1a5

375. Amino Acid-Polyamine-Organocation (APC) TCDB:2.A.3.8.1 (r1573)
   l-methionine [cytosol] + l-glutamine [extracellular space] ⇌ l-glutamine [cytosol] + l-methionine [extracellular space]
   Genes: Slc7a5

376. Amino Acid-Polyamine-Organocation (APC) TCDB:2.A.3.8.1 (r1574)
   l-tryptophan [cytosol] + l-glutamine [extracellular space] ⇌ l-glutamine [cytosol] + l-tryptophan [extracellular space]
   Genes: Slc7a5

377. Amino Acid-Polyamine-Organocation (APC) TCDB:2.A.3.8.1 (r1576)
   l-tyrosine [cytosol] + l-glutamine [extracellular space] ⇌ l-glutamine [cytosol] + l-tyrosine [extracellular space]
   Genes: Slc7a5

378. Amino Acid-Polyamine-Organocation (APC) TCDB:2.A.3.8.1 (r1578)
   l-leucine [cytosol] + l-glutamine [extracellular space] ⇌ l-glutamine [cytosol] + l-leucine [extracellular space]
   Genes: Slc7a5

379. Amino Acid-Polyamine-Organocation (APC) TCDB:2.A.3.8.1 (r1579)
   l-proline [cytosol] + l-glutamine [extracellular space] ⇌ l-glutamine [cytosol] + l-proline [extracellular space]
   Genes: Slc7a5

380. Amino Acid-Polyamine-Organocation (APC) TCDB:2.A.3.8.1 (r1581)
   l-valine [cytosol] + l-glutamine [extracellular space] ⇌ l-glutamine [cytosol] + l-valine [extracellular space]
   Genes: Slc7a5

381. Amino Acid-Polyamine-Organocation (APC) TCDB:2.A.3.8.1 (r1583)
   l-homoserine [cytosol] + l-glutamine [extracellular space] ⇌ l-glutamine [cytosol] + l-homoserine [extracellular space]
   Genes: Slc7a5

382. Amino Acid-Polyamine-Organocation (APC) TCDB:2.A.3.8.1 (r1584)
   l-isoleucine [cytosol] + l-glutamine [extracellular space] ⇌ l-glutamine [cytosol] + l-isoleucine [extracellular space]
   Genes: Slc7a5

383. Y+LAT2 Utilized transport (r1734)
   l-glutamine [cytosol] + sodium [extracellular space] + l-methionine [extracellular space] → l-methionine [cytosol] + sodium [cytosol] + l-glutamine [extracellular space]
   Genes: Slc7a6 and Slc3a2

384. Y+LAT2 Utilized transport (r1705)
   l-methionine [cytosol] + sodium [extracellular space] + l-glutamine [extracellular space] → l-glutamine [cytosol] + sodium [cytosol] + l-methionine [extracellular space]
   Genes: Slc7a6 and Slc3a2

385. Y+LAT2 Utilized transport (r1749)
   l-glutamine [cytosol] + sodium [extracellular space] + l-tryptophan [extracellular space] → l-tryptophan [cytosol] + sodium [cytosol] + l-glutamine [extracellular space]
   Genes: Slc7a6 and Slc3a2

386. Y+LAT2 Utilized transport (r1706)
   l-tryptophan [cytosol] + sodium [extracellular space] + l-glutamine [extracellular space] → l-glutamine [cytosol] + sodium [cytosol] + l-tryptophan [extracellular space]
   Genes: Slc7a6 and Slc3a2

387. Y+LAT2 Utilized transport (r1764)
   l-glutamine [cytosol] + sodium [extracellular space] + l-phenylalanine [extracellular space] → l-phenylalanine [cytosol] + sodium [cytosol] + l-glutamine [extracellular space]
   Genes: Slc7a6 and Slc3a2

388. Y+LAT2 Utilized transport (r1707)
   l-phenylalanine [cytosol] + sodium [extracellular space] + l-glutamine [extracellular space] → l-glutamine [cytosol] + sodium [cytosol] + l-phenylalanine [extracellular space]
   Genes: Slc7a6 and Slc3a2

389. Y+LAT2 Utilized transport (r1779)
   l-glutamine [cytosol] + sodium [extracellular space] + l-tyrosine [extracellular space] → l-tyrosine [cytosol] + sodium [cytosol] + l-glutamine [extracellular space]
   Genes: Slc7a6 and Slc3a2

390. Y+LAT2 Utilized transport (r1708)
   l-tyrosine [cytosol] + sodium [extracellular space] + l-glutamine [extracellular space] → l-glutamine [cytosol] + sodium [cytosol] + l-tyrosine [extracellular space]
   Genes: Slc7a6 and Slc3a2

391. Y+LAT2 Utilized transport (r1809)
   l-glutamine [cytosol] + l-leucine [extracellular space] + sodium [extracellular space] → l-leucine [cytosol] + sodium [cytosol] + l-glutamine [extracellular space]
   Genes: Slc7a6 and Slc3a2

392. Y+LAT2 Utilized transport (r1710)
   l-leucine [cytosol] + sodium [extracellular space] + l-glutamine [extracellular space] → l-glutamine [cytosol] + l-leucine [extracellular space] + sodium [cytosol]
   Genes: Slc7a6 and Slc3a2

393. Y+LAT2 Utilized transport (r1824)
   l-glutamine [cytosol] + sodium [extracellular space] + l-proline [extracellular space] → l-proline [cytosol] + sodium [cytosol] + l-glutamine [extracellular space]
   Genes: Slc7a6 and Slc3a2

394. Y+LAT2 Utilized transport (r1711)
   l-proline [cytosol] + sodium [extracellular space] + l-glutamine [extracellular space] → l-glutamine [cytosol] + sodium [cytosol] + l-proline [extracellular space]
   Genes: Slc7a6 and Slc3a2

395. Y+LAT2 Utilized transport (r1854)
   l-glutamine [cytosol] + sodium [extracellular space] + l-valine [extracellular space] → l-valine [cytosol] + sodium [cytosol] + l-glutamine [extracellular space]
   Genes: Slc7a6 and Slc3a2

396. Y+LAT2 Utilized transport (r1713)
   l-valine [cytosol] + sodium [extracellular space] + l-glutamine [extracellular space] → l-glutamine [cytosol] + sodium [cytosol] + l-valine [extracellular space]
   Genes: Slc7a6 and Slc3a2

397. Y+LAT2 Utilized transport (r1884)
   l-glutamine [cytosol] + sodium [extracellular space] + l-homoserine [extracellular space] → l-homoserine [cytosol] + sodium [cytosol] + l-glutamine [extracellular space]
   Genes: Slc7a6 and Slc3a2

398. Y+LAT2 Utilized transport (r1715)
   l-homoserine [cytosol] + sodium [extracellular space] + l-glutamine [extracellular space] → l-glutamine [cytosol] + sodium [cytosol] + l-homoserine [extracellular space]
   Genes: Slc7a6 and Slc3a2

399. Y+LAT2 Utilized transport (r1899)
   l-glutamine [cytosol] + sodium [extracellular space] + l-isoleucine [extracellular space] → l-isoleucine [cytosol] + sodium [cytosol] + l-glutamine [extracellular space]
   Genes: Slc7a6 and Slc3a2

400. Y+LAT2 Utilized transport (r1716)
   l-isoleucine [cytosol] + sodium [extracellular space] + l-glutamine [extracellular space] → l-glutamine [cytosol] + sodium [cytosol] + l-isoleucine [extracellular space]
   Genes: Slc7a6 and Slc3a2

401. Amino Acid-Polyamine-Organocation (APC) TCDB:2.A.3.8.15 (r1994)
   l-glutamine [cytosol] + l-lysinium(1+) [extracellular space] → l-lysinium(1+) [cytosol] + l-glutamine [extracellular space]
   Genes: (Slc7a6 or Slc7a9) and Slc3a2

402. Y+LAT2 Utilized transport (r1922)
   l-lysinium(1+) [cytosol] + sodium [extracellular space] + l-glutamine [extracellular space] → l-glutamine [cytosol] + sodium [cytosol] + l-lysinium(1+) [extracellular space]
   Genes: Slc7a6 and Slc3a2

403. Amino Acid-Polyamine-Organocation (APC) TCDB:2.A.3.8.15 (r2026)
   l-glutamine [cytosol] + ornithine [extracellular space] → ornithine [cytosol] + l-glutamine [extracellular space]
   Genes: (Slc7a6 or Slc7a9) and Slc3a2

404. Y+LAT2 Utilized transport (r1924)
   ornithine [cytosol] + sodium [extracellular space] + l-glutamine [extracellular space] → l-glutamine [cytosol] + ornithine [extracellular space] + sodium [cytosol]
   Genes: Slc7a6 and Slc3a2

405. Amino Acid-Polyamine-Organocation (APC) TCDB:2.A.3.8.15 (r2042)
   l-glutamine [cytosol] + l-histidine [extracellular space] → l-histidine [cytosol] + l-glutamine [extracellular space]
   Genes: (Slc7a6 or Slc7a9) and Slc3a2

406. Y+LAT2 Utilized transport (r1925)
   l-histidine [cytosol] + sodium [extracellular space] + l-glutamine [extracellular space] → l-glutamine [cytosol] + sodium [cytosol] + l-histidine [extracellular space]
   Genes: Slc7a6 and Slc3a2

407. Amino Acid-Polyamine-Organocation (APC) TCDB:2.A.3.8.15 (r2043)
   l-serine [cytosol] + l-histidine [extracellular space] → l-histidine [cytosol] + l-serine [extracellular space]
   Genes: (Slc7a6 or Slc7a9) and Slc3a2

408. Y+LAT2 Utilized transport (r1915)
   l-histidine [cytosol] + glycine [extracellular space] + sodium [extracellular space] → glycine [cytosol] + sodium [cytosol] + l-histidine [extracellular space]
   Genes: Slc7a6 and Slc3a2

409. Y+LAT2 Utilized transport (r1732)
   glycine [cytosol] + sodium [extracellular space] + l-methionine [extracellular space] → l-methionine [cytosol] + glycine [extracellular space] + sodium [cytosol]
   Genes: Slc7a6 and Slc3a2

410. Y+LAT2 Utilized transport (r1674)
   l-serine [cytosol] + glycine [extracellular space] + sodium [extracellular space] → glycine [cytosol] + sodium [cytosol] + l-serine [extracellular space]
   Genes: Slc7a6 and Slc3a2

411. Y+LAT2 Utilized transport (r1747)
   glycine [cytosol] + sodium [extracellular space] + l-tryptophan [extracellular space] → l-tryptophan [cytosol] + glycine [extracellular space] + sodium [cytosol]
   Genes: Slc7a6 and Slc3a2

412. Y+LAT2 Utilized transport (r1675)
   l-methionine [cytosol] + glycine [extracellular space] + sodium [extracellular space] → glycine [cytosol] + sodium [cytosol] + l-methionine [extracellular space]
   Genes: Slc7a6 and Slc3a2

413. Y+LAT2 Utilized transport (r1762)
   glycine [cytosol] + sodium [extracellular space] + l-phenylalanine [extracellular space] → l-phenylalanine [cytosol] + glycine [extracellular space] + sodium [cytosol]
   Genes: Slc7a6 and Slc3a2

414. Y+LAT2 Utilized transport (r1676)
   l-tryptophan [cytosol] + glycine [extracellular space] + sodium [extracellular space] → glycine [cytosol] + sodium [cytosol] + l-tryptophan [extracellular space]
   Genes: Slc7a6 and Slc3a2

415. Y+LAT2 Utilized transport (r1777)
   glycine [cytosol] + sodium [extracellular space] + l-tyrosine [extracellular space] → l-tyrosine [cytosol] + glycine [extracellular space] + sodium [cytosol]
   Genes: Slc7a6 and Slc3a2

416. Y+LAT2 Utilized transport (r1677)
   l-phenylalanine [cytosol] + glycine [extracellular space] + sodium [extracellular space] → glycine [cytosol] + sodium [cytosol] + l-phenylalanine [extracellular space]
   Genes: Slc7a6 and Slc3a2

417. Y+LAT2 Utilized transport (r1807)
   glycine [cytosol] + l-leucine [extracellular space] + sodium [extracellular space] → l-leucine [cytosol] + glycine [extracellular space] + sodium [cytosol]
   Genes: Slc7a6 and Slc3a2

418. Y+LAT2 Utilized transport (r1678)
   l-tyrosine [cytosol] + glycine [extracellular space] + sodium [extracellular space] → glycine [cytosol] + sodium [cytosol] + l-tyrosine [extracellular space]
   Genes: Slc7a6 and Slc3a2

419. Y+LAT2 Utilized transport (r1822)
   glycine [cytosol] + sodium [extracellular space] + l-proline [extracellular space] → l-proline [cytosol] + glycine [extracellular space] + sodium [cytosol]
   Genes: Slc7a6 and Slc3a2

420. Y+LAT2 Utilized transport (r1680)
   l-leucine [cytosol] + glycine [extracellular space] + sodium [extracellular space] → glycine [cytosol] + l-leucine [extracellular space] + sodium [cytosol]
   Genes: Slc7a6 and Slc3a2

421. Y+LAT2 Utilized transport (r1852)
   glycine [cytosol] + sodium [extracellular space] + l-valine [extracellular space] → l-valine [cytosol] + glycine [extracellular space] + sodium [cytosol]
   Genes: Slc7a6 and Slc3a2

422. Y+LAT2 Utilized transport (r1681)
   l-proline [cytosol] + glycine [extracellular space] + sodium [extracellular space] → glycine [cytosol] + sodium [cytosol] + l-proline [extracellular space]
   Genes: Slc7a6 and Slc3a2

423. Y+LAT2 Utilized transport (r1867)
   glycine [cytosol] + sodium [extracellular space] + l-threonine [extracellular space] → l-threonine [cytosol] + glycine [extracellular space] + sodium [cytosol]
   Genes: Slc7a6 and Slc3a2

424. Y+LAT2 Utilized transport (r1683)
   l-valine [cytosol] + glycine [extracellular space] + sodium [extracellular space] → glycine [cytosol] + sodium [cytosol] + l-valine [extracellular space]
   Genes: Slc7a6 and Slc3a2

425. Y+LAT2 Utilized transport (r1882)
   glycine [cytosol] + sodium [extracellular space] + l-homoserine [extracellular space] → l-homoserine [cytosol] + glycine [extracellular space] + sodium [cytosol]
   Genes: Slc7a6 and Slc3a2

426. Y+LAT2 Utilized transport (r1684)
   l-threonine [cytosol] + glycine [extracellular space] + sodium [extracellular space] → glycine [cytosol] + sodium [cytosol] + l-threonine [extracellular space]
   Genes: Slc7a6 and Slc3a2

427. Y+LAT2 Utilized transport (r1897)
   glycine [cytosol] + sodium [extracellular space] + l-isoleucine [extracellular space] → l-isoleucine [cytosol] + glycine [extracellular space] + sodium [cytosol]
   Genes: Slc7a6 and Slc3a2

428. Y+LAT2 Utilized transport (r1685)
   l-homoserine [cytosol] + glycine [extracellular space] + sodium [extracellular space] → glycine [cytosol] + sodium [cytosol] + l-homoserine [extracellular space]
   Genes: Slc7a6 and Slc3a2

429. Amino Acid-Polyamine-Organocation (APC) TCDB:2.A.3.8.15 (r1992)
   glycine [cytosol] + l-lysinium(1+) [extracellular space] → l-lysinium(1+) [cytosol] + glycine [extracellular space]
   Genes: Slc7a6 and Slc3a2

430. Y+LAT2 Utilized transport (r1686)
   l-isoleucine [cytosol] + glycine [extracellular space] + sodium [extracellular space] → glycine [cytosol] + sodium [cytosol] + l-isoleucine [extracellular space]
   Genes: Slc7a6 and Slc3a2

431. Amino Acid-Polyamine-Organocation (APC) TCDB:2.A.3.8.15 (r2024)
   ornithine [extracellular space] + glycine [cytosol] → ornithine [cytosol] + glycine [extracellular space]
   Genes: (Slc7a6 or Slc7a9) and Slc3a2

432. Y+LAT2 Utilized transport (r1912)
   l-lysinium(1+) [cytosol] + glycine [extracellular space] + sodium [extracellular space] → glycine [cytosol] + sodium [cytosol] + l-lysinium(1+) [extracellular space]
   Genes: Slc7a6 and Slc3a2

433. Y+LAT1 Utilized transport (r1957)
   l-lysinium(1+) [cytosol] + l-leucine [extracellular space] + sodium [extracellular space] ⇌ l-leucine [cytosol] + sodium [cytosol] + l-lysinium(1+) [extracellular space]
   Genes: Slc7a7 and Slc3a2

434. transport of L-Isoleucine by LAT1 in association with 4F2hc, across the apical surface of the memebranes and Amino Acid-Polyamine-Organocation (APC) TCDB:2.A.3.8.1 (ILELAT1tc)
   l-leucine [cytosol] + l-isoleucine [extracellular space] ⇌ l-isoleucine [cytosol] + l-leucine [extracellular space]
   Genes: Slc7a5 and Slc3a2

435. L-isoleucine transport in via sodium symport (ILEt4)
   sodium [extracellular space] + l-isoleucine [extracellular space] ⇌ l-isoleucine [cytosol] + sodium [cytosol]
   Genes: Slc6a15 or (Slc6a19 and Cltrn) or (Slc6a19 and Ace2)

436. Amino Acid-Polyamine-Organocation (APC) TCDB:2.A.3.8.1 (r1596)
   l-isoleucine [cytosol] + l-serine [extracellular space] ⇌ l-serine [cytosol] + l-isoleucine [extracellular space]
   Genes: Slc7a5

437. Amino Acid-Polyamine-Organocation (APC) TCDB:2.A.3.8.1 (r1607)
   l-isoleucine [cytosol] + l-methionine [extracellular space] ⇌ l-methionine [cytosol] + l-isoleucine [extracellular space]
   Genes: Slc7a5

438. Amino Acid-Polyamine-Organocation (APC) TCDB:2.A.3.8.1 (r1617)
   l-isoleucine [cytosol] + l-tryptophan [extracellular space] ⇌ l-tryptophan [cytosol] + l-isoleucine [extracellular space]
   Genes: Slc7a5

439. Amino Acid-Polyamine-Organocation (APC) TCDB:2.A.3.8.1 (r1634)
   l-isoleucine [cytosol] + l-tyrosine [extracellular space] ⇌ l-tyrosine [cytosol] + l-isoleucine [extracellular space]
   Genes: Slc7a5